RM11 (cdanielmachado/yeast_36_strains): Nucleotide Salvage Pathway
Organism: Saccharomyces cerevisiae S288C
94 reactions and 39 genes.
The model file names no subsystems; reactions are grouped by the subsystem or pathway that their identifiers have in BiGG, VMH, KEGG or MetaCyc, so a group may be only a fragment of its pathway.

- AMP + ATP ⇌ 2 ADP in the cytosol. Adenylate kinase (EC 2.7.4.3), encoded by ADK1.
- AMP + GTP ⇌ ADP + GDP in the cytosol. Adentylate kinase (GTP) (EC 2.7.4.10, 2.7.4.4), encoded by ADK1.
- AMP + ITP ⇌ ADP + IDP in the cytosol. Adentylate kinase (ITP), encoded by ADK1.
- AMP + ITP → ADP + IDP in the mitochondria. Adentylate kinase  ITP   mitochondrial, encoded by ADK2. Closed in the default model.
- ATP → CAMP + Diphosphate in the cytosol. Adenylate cyclase (EC 4.6.1.1), encoded by CYR1.
- CAMP + H2O → AMP + H+ in the cytosol. 3',5'-cyclic-nucleotide phosphodiesterase (EC 3.1.4.17, 3.1.4.53), encoded by PDE2 or PDE1.
- AMP + H2O → Adenine + Alpha-D-Ribose 5-phosphate in the cytosol. AMP nucleosidase (EC 3.2.2.4), encoded by YBR284W or AMD1 or YJL070C.
- Adenine + H2O + H+ → Hypoxanthine + Ammonium in the cytosol. Adenine deaminase (EC 3.5.4.2), encoded by AAH1.
- Hypoxanthine + 5-Phospho-alpha-D-ribose 1-diphosphate → IMP + Diphosphate in the cytosol. Hypoxanthine phosphoribosyltransferase (Hypoxanthine) (EC 2.4.2.8), encoded by HPT1.
- H2O + IMP → Inosine + Phosphate in the cytosol. 5'-nucleotidase (IMP) (EC 3.1.3.5, 3.1.3.99), encoded by ISN1.
- ATP + Inosine → ADP + H+ + IMP in the cytosol. Insosine kinase (EC 2.7.1.73), no gene assigned.
- Inosine + Phosphate ⇌ Hypoxanthine + Alpha-D-Ribose 1-phosphate in the cytosol. Purine-nucleoside phosphorylase (Inosine) (EC 2.4.2.1, 2.4.2.15), encoded by PNP1.
- Deoxyinosine + Phosphate ⇌ 2-Deoxy-D-ribose 1-phosphate + Hypoxanthine in the cytosol. Purine-nucleoside phosphorylase (Deoxyinosine) (EC 2.4.2.1, 2.4.2.4), encoded by PNP1.
- Deoxyuridine + Phosphate ⇌ 2-Deoxy-D-ribose 1-phosphate + Uracil in the cytosol. Deoxyuridine phosphorylase (EC 2.4.2.1, 2.4.2.2, 2.4.2.3), encoded by PNP1.
- Deoxyadenosine + Phosphate ⇌ 2-Deoxy-D-ribose 1-phosphate + Adenine in the cytosol. Purine-nucleoside phosphorylase (Deoxyadenosine) (EC 2.4.2.1), encoded by PNP1.
- Deoxyguanosine + Phosphate ⇌ 2-Deoxy-D-ribose 1-phosphate + Guanine in the cytosol. Purine-nucleoside phosphorylase (Deoxyguanosine) (EC 2.4.2.1, 2.4.2.4), encoded by PNP1.
- Phosphate + Thymidine ⇌ 2-Deoxy-D-ribose 1-phosphate + Thymine in the cytosol. Thymidine phosphorylase (EC 2.4.2.2, 2.4.2.4), encoded by PNP1.
- Guanine + H2O + H+ → Ammonium + Xanthine in the cytosol. Guanine deaminase (EC 3.5.4.3), encoded by GUD1.
- Phosphate + Xanthosine ⇌ Alpha-D-Ribose 1-phosphate + Xanthine in the cytosol. Purine-nucleoside phosphorylase (Xanthosine) (EC 2.4.2.-, 2.4.2.1), encoded by PNP1.
- Adenosine + Phosphate ⇌ Adenine + Alpha-D-Ribose 1-phosphate in the cytosol. Purine-nucleoside phosphorylase (Adenosine) (EC 2.4.2.1), encoded by PNP1.
- Adenine + 5-Phospho-alpha-D-ribose 1-diphosphate → AMP + Diphosphate in the cytosol. Adenine phosphoribosyltransferase (EC 2.4.2.7, 2.4.2.8), encoded by APT1 or APT2.
- Guanosine + Phosphate ⇌ Guanine + Alpha-D-Ribose 1-phosphate in the cytosol. Purine-nucleoside phosphorylase (Guanosine) (EC 2.4.2.1, 2.4.2.15), encoded by PNP1.
- Guanine + 5-Phospho-alpha-D-ribose 1-diphosphate → GMP + Diphosphate in the cytosol. Guanine phosphoribosyltransferase (EC 2.4.2.22, 2.4.2.7, 2.4.2.8), encoded by HPT1.
- ATP + GMP ⇌ ADP + GDP in the cytosol. Guanylate kinase (GMP:ATP) (EC 2.7.4.8), encoded by GUK1.
- GMP + H2O → Guanosine + Phosphate in the cytosol. 5'-nucleotidase (GMP) (EC 3.1.3.5), no gene assigned.
- ATP + Guanosine → ADP + GMP + H+ in the cytosol. Guanosine kinase (EC 2.7.1.73), no gene assigned.
- Phosphate + Uridine ⇌ Alpha-D-Ribose 1-phosphate + Uracil in the cytosol. Pyrimidine-nucleoside phosphorylase (uracil) (EC 2.4.2.2, 2.4.2.3), no gene assigned.
- 5-Phospho-alpha-D-ribose 1-diphosphate + Uracil → Diphosphate + UMP in the cytosol. Uracil phosphoribosyltransferase (EC 2.4.2.9), encoded by FUR1.
- H2O + UMP → Phosphate + Uridine in the cytosol. 5'-nucleotidase (UMP) (EC 3.1.3.5), encoded by SDT1.
- ATP + Uridine → ADP + H+ + UMP in the cytosol. Uridine kinase  ATPUridine (EC 2.7.1.213, 2.7.1.48), encoded by URK1.
- ATP + UMP ⇌ ADP + UDP in the cytosol. UMP kinase (EC 2.7.4.14, 2.7.4.22, 2.7.4.4), encoded by URA6.
- GTP + Uridine → GDP + H+ + UMP in the cytosol. Uridine kinase (GTP:Uridine) (EC 2.7.1.48), encoded by URK1.
- 5-Phospho-alpha-D-ribose 1-diphosphate + Xanthine → Diphosphate + Xanthosine 5'-phosphate in the cytosol. Xanthine phosphoribosyltransferase (EC 2.4.2.22, 2.4.2.8), encoded by XPT1.
- H2O + Xanthosine 5'-phosphate → Phosphate + Xanthosine in the cytosol. 5'-nucleotidase (XMP) (EC 3.1.3.5), no gene assigned.
- P1,P4-Bis(5'-adenosyl) tetraphosphate + H2O ⇌ 2 ADP + 2 H+ in the cytosol. Ap4A hydrolase (EC 3.6.1.41), encoded by HNT2.
- ATP + 2 H2O → AMP + 2 H+ + 2 Phosphate in the cytosol. ATP diphosphohydrolase (EC 3.6.1.5), encoded by YND1.
- CMP + H2O → Cytosine + Alpha-D-Ribose 5-phosphate in the cytosol. CMP nucleosidase (EC 3.2.2.10), no gene assigned.
- Cytosine + H2O + H+ → Ammonium + Uracil in the cytosol. Cytosine deaminase (EC 3.5.4.1), encoded by FCY1.
- ATP + CMP ⇌ ADP + CDP in the cytosol. Cytidylate kinase (CMP) (EC 2.7.4.14, 2.7.4.25), no gene assigned.
- ATP + CDP ⇌ ADP + CTP in the cytosol. Nucleoside-diphosphate kinase (ATP:CDP) (EC 2.7.4.6), encoded by YNK1.
- CTP + Reduced thioredoxin → DCTP + H2O + Oxidized thioredoxin in the cytosol. Ribonucleoside triphosphate reductase  CTP (EC 1.17.4.2), encoded by TRX2 or TRX1.
- DCTP + H2O + H+ → DUTP + Ammonium in the cytosol. DCTP deaminase (EC 3.5.4.13), encoded by DCD1.
- DUTP + H2O → DUMP + H+ + Diphosphate in the cytosol. DUTP diphosphatase (EC 3.6.1.-, 3.6.1.23, 3.6.1.9), encoded by DUT1.
- DUMP + H2O → Deoxyuridine + Phosphate in the cytosol. 5'-nucleotidase (dUMP) (EC 3.1.3.5, 3.1.3.89), no gene assigned.
- ATP + Deoxyuridine → ADP + DUMP + H+ in the cytosol. Deoxyuridine kinase (ATP:Deoxyuridine) (EC 2.7.1.145, 2.7.1.21), no gene assigned.
- DUMP + 5,10-Methylenetetrahydrofolate → 7,8-Dihydrofolate + DTMP in the cytosol. Thymidylate synthase (EC 2.1.1.45), encoded by CDC21.
- ATP + DTMP ⇌ ADP + DTDP in the cytosol. DTMP kinase (EC 2.7.4.12, 2.7.4.13, 2.7.4.9), encoded by CDC8.
- ATP + DTDP ⇌ ADP + DTTP in the cytosol. Nucleoside-diphosphate kinase (ATP:dTDP) (EC 2.7.4.6), encoded by YNK1.
- DTMP + H2O → Phosphate + Thymidine in the cytosol. 5'-nucleotidase (dTMP) (EC 3.1.3.35, 3.1.3.5, 3.1.3.89), no gene assigned.
- ATP + Thymidine → ADP + DTMP + H+ in the cytosol. Thymidine kinase (ATP:thymidine) (EC 2.7.1.145, 2.7.1.21), no gene assigned.
- ATP + DUMP ⇌ ADP + DUDP in the cytosol. Uridylate kinase (dUMP) (EC 2.7.4.13, 2.7.4.4, 2.7.4.9), encoded by URA6.
- ATP + DUDP ⇌ ADP + DUTP in the cytosol. Nucleoside-diphosphate kinase (ATP:dUDP) (EC 2.7.4.6), encoded by YNK1.
- ATP + DCDP ⇌ ADP + DCTP in the cytosol. Nucleoside-diphosphate kinase (ATP:dCDP) (EC 2.7.4.6), encoded by YNK1.
- CDP + Reduced thioredoxin → DCDP + H2O + Oxidized thioredoxin in the cytosol. Ribonucleoside-diphosphate reductase (CDP) (EC 1.17.4.1), encoded by (RNR2 and RNR1 and TRX1) or (RNR2 and RNR1 and TRX2).
- ATP + DCMP ⇌ ADP + DCDP in the cytosol. Cytidylate kinase (dCMP) (EC 2.7.4.13, 2.7.4.14, 2.7.4.25), no gene assigned.
- ATP + DAMP ⇌ ADP + DADP in the cytosol. Deoxyadenylate kinase (EC 2.7.4.11, 2.7.4.13, 2.7.4.3), no gene assigned.
- ATP + DADP ⇌ ADP + DATP in the cytosol. Nucleoside-diphosphate kinase (ATP:dADP) (EC 2.7.4.6), encoded by YNK1.
- GTP + 2 H2O → GMP + 2 H+ + 2 Phosphate in the cytosol. GTP diphosphohydrolase (EC 3.6.1.5), encoded by YND1.
- ADP + H2O → AMP + H+ + Phosphate in the cytosol. Nucleoside diphosphatase  ADP (EC 3.1.3, 3.1.3.2, 3.6.1.15), encoded by YND1.
- GDP + H2O → GMP + H+ + Phosphate in the cytosol. Nucleoside diphosphatase  GDP (EC 3.6.1.42, 3.6.1.5, 3.6.1.6), encoded by YND1.
- GDP + H2O → GMP + H+ + Phosphate in the golgi apparatus. Nucleoside diphosphatase  GDP   Golgi (EC 3.6.1.42, 3.6.1.5, 3.6.1.6), encoded by GDA1.
- H2O + UDP → H+ + Phosphate + UMP in the cytosol. Nucleoside diphosphatase  UDP (EC 3.1.3.2, 3.6.1.5, 3.6.1.6), encoded by YND1.
- ATP + GDP ⇌ ADP + GTP in the cytosol. Nucleoside-diphosphate kinase (ATP:GDP) (EC 2.7.4.6), encoded by YNK1.
- ATP + UDP ⇌ ADP + UTP in the cytosol. Nucleoside-diphosphate kinase (ATP:UDP) (EC 2.7.4.6), encoded by YNK1.
- Reduced thioredoxin + UTP → DUTP + H2O + Oxidized thioredoxin in the cytosol. Ribonucleoside triphosphate reductase  UTP (EC 1.17.4.2), encoded by TRX1 or TRX2.
- 2 H2O + UTP → 2 H+ + 2 Phosphate + UMP in the cytosol. UTP diphosphohydrolase (EC 3.6.1.5), encoded by YND1.
- ATP + H+ + Nicotinate D-ribonucleotide → Deamino-NAD+ + Diphosphate in the cytosol. Nicotinate-nucleotide adenylyltransferase (EC 2.7.7.1, 2.7.7.18), encoded by NMA1.
- DCMP + H2O → Deoxycytidine + Phosphate in the cytosol. 5'-nucleotidase (dCMP) (EC 3.1.3.5, 3.1.3.89), no gene assigned.
- Deoxycytidine + H2O + H+ → Deoxyuridine + Ammonium in the cytosol. Deoxycytidine deaminase (EC 3.5.4.5), encoded by CDD1.
- CMP + H2O → Cytidine + Phosphate in the cytosol. 5'-nucleotidase (CMP) (EC 3.1.3.5, 3.1.3.91), encoded by SDT1.
- Cytidine + H2O + H+ → Ammonium + Uridine in the cytosol. Cytidine deaminase (EC 3.5.4.5), encoded by CDD1.
- Cytidine + GTP → CMP + GDP + H+ in the cytosol. Cytidine kinase (GTP) (EC 2.7.1.213, 2.7.1.48), encoded by URK1.
- DAMP + H2O → Deoxyadenosine + Phosphate in the cytosol. 5'-nucleotidase (dAMP) (EC 3.1.3.5, 3.1.3.89), no gene assigned.
- Deoxyadenosine + H2O + H+ → Deoxyinosine + Ammonium in the cytosol. Deoxyadenosine deaminase (EC 3.5.4.4), encoded by AAH1.
- AMP + H2O → Adenosine + Phosphate in the cytosol. 5'-nucleotidase (AMP) (EC 3.1.3.5), no gene assigned.
- Adenosine + H2O + H+ → Inosine + Ammonium in the cytosol. Adenosine deaminase (EC 3.5.4.4), encoded by AAH1.
- Adenosine + ATP → ADP + AMP + H+ in the cytosol. Adenosine kinase (EC 2.7.1.20, 2.7.1.74), encoded by ADO1.
- GTP + H2O → GDP + H+ + Phosphate in the cytosol. Nucleoside-triphosphatase (GTP) (EC 3.6.1.15, 3.6.1.5, 3.6.5.1), no gene assigned.
- 3',5'-Cyclic GMP + H2O → GMP + H+ in the cytosol. 3',5'-cyclic-nucleotide phosphodiesterase (EC 3.1.4.17, 3.1.4.35), encoded by PDE2.
- ADP + Reduced thioredoxin → DADP + H2O + Oxidized thioredoxin in the cytosol. Ribonucleoside-diphosphate reductase (ADP) (EC 1.17.4.1), encoded by (RNR2 and RNR1 and TRX1) or (RNR2 and RNR3 and TRX1) or (RNR2 and RNR3 and TRX2) or (RNR2 and RNR1 and TRX2).
- ADP + Reduced thioredoxin → DADP + H2O + Oxidized thioredoxin in the nucleus. Ribonucleoside diphosphate reductase  nuclear (EC 1.17.4.1), encoded by (RNR4 and RNR1 and TRX1) or (RNR3 and RNR4 and TRX1) or (RNR3 and RNR4 and TRX2) or (RNR4 and RNR1 and TRX2).
- GDP + Reduced thioredoxin → DGDP + H2O + Oxidized thioredoxin in the cytosol. Ribonucleoside-diphosphate reductase (GDP) (EC 1.17.4.1), encoded by (RNR2 and RNR1 and TRX1) or (RNR2 and RNR1 and TRX2).
- ATP + DGMP ⇌ ADP + DGDP in the cytosol. Deoxyguanylate kinase (dGMP:ATP) (EC 2.7.4.12, 2.7.4.13, 2.7.4.8), encoded by GUK1.
- DGDP + H2O → DGMP + H+ + Phosphate in the cytosol. Nucleoside diphosphatase  dGDP (EC 3.1.3.5, 3.6.1.6), no gene assigned.
- DGMP + H2O → Deoxyguanosine + Phosphate in the cytosol. 5'-nucleotidase (dGMP) (EC 3.1.3.5, 3.1.3.89), no gene assigned.
- ATP + DGDP ⇌ ADP + DGTP in the cytosol. Nucleoside-diphosphate kinase (ATP:dGDP) (EC 2.7.4.6), encoded by YNK1.
- DGTP + H2O → DGDP + H+ + Phosphate in the cytosol. Nucleoside triphosphatase  dGTP (EC 3.6.1, 3.6.1.15), no gene assigned.
- GDP + Reduced thioredoxin → DGDP + H2O + Oxidized thioredoxin in the nucleus. Ribonucleoside diphosphate reductase  GDP   nuclear (EC 1.17.4.1), encoded by (RNR4 and RNR1 and TRX1) or (RNR4 and RNR1 and TRX2).
- CDP + Reduced thioredoxin → DCDP + H2O + Oxidized thioredoxin in the nucleus. Ribonucleoside diphosphate reductase  CDP   nuclear (EC 1.17.4.1), encoded by (RNR4 and RNR1 and TRX1) or (RNR4 and RNR1 and TRX2).
- Reduced thioredoxin + UDP → DUDP + H2O + Oxidized thioredoxin in the cytosol. Ribonucleoside-diphosphate reductase (UDP) (EC 1.17.4.1), encoded by (RNR2 and RNR1 and TRX1) or (RNR2 and RNR1 and TRX2).
- Reduced thioredoxin + UDP → DUDP + H2O + Oxidized thioredoxin in the nucleus. Ribonucleoside diphosphate reductase  UDP   nuclear (EC 1.17.4.1), encoded by (RNR4 and RNR1 and TRX1) or (RNR4 and RNR1 and TRX2).
- ATP + DUMP ⇌ ADP + DUDP in the nucleus. Uridylate kinase  dUMP   nuclear (EC 2.7.4.13, 2.7.4.4, 2.7.4.9), encoded by URA6.
- ATP + Reduced thioredoxin → DATP + H2O + Oxidized thioredoxin in the cytosol. Ribonucleoside triphosphate reductase  ATP (EC 1.17.4.2), encoded by TRX1 or TRX2.
- GTP + Reduced thioredoxin → DGTP + H2O + Oxidized thioredoxin in the cytosol. Ribonucleoside triphosphate reductase  GTP (EC 1.17.4.2), encoded by TRX1 or TRX2.